Degradation of aromatic compounds - Variovorax paradoxus B4
KEGG pathway vpd01220
Organism: Variovorax paradoxus B4 (Prokaryotes > Bacteria > Betaproteobacteria > Variovorax)
The steps and any description are KEGG's general ones. This genome's genes are matched to them by orthology.
Class: Pathway map

Homoprotocatechuate degradation, homoprotocatechuate => 2-oxohept-3-enedioate (module M00533, complete in this genome)
1) 3,4-Dihydroxyphenylacetate => 2-Hydroxy-5-carboxymethylmuconate semialdehyde. 3,4-Dihydroxyphenylacetate + Oxygen <=> 2-Hydroxy-5-carboxymethylmuconate semialdehyde (R03303, EC 1.13.11.15). Catalysed by 3,4-dihydroxyphenylacetate 2,3-dioxygenase: VAPA_1c02960, hpcB (VAPA_1c22670).
2) 2-Hydroxy-5-carboxymethylmuconate semialdehyde => 5-Carboxymethyl-2-hydroxymuconate. 2-Hydroxy-5-carboxymethylmuconate semialdehyde + NAD+ + H2O <=> 5-Carboxymethyl-2-hydroxymuconate + NADH + H+ (R04418, EC 1.2.1.60). Catalysed by 5-carboxymethyl-2-hydroxymuconic-semialdehyde dehydrogenase: VAPA_1c02970, hpcC (VAPA_1c22660).
3) 5-Carboxymethyl-2-hydroxymuconate <=> 5-Carboxy-2-oxohept-3-enedioate (R04379, EC 5.3.3.10). Catalysed by 5-carboxymethyl-2-hydroxymuconate isomerase: VAPA_1c02950.
4) 5-Carboxy-2-oxohept-3-enedioate => 2-Hydroxyhepta-2,4-dienedioate. 5-Carboxy-2-oxohept-3-enedioate <=> 2-Hydroxyhepta-2,4-dienedioate + CO2 (R04380, EC 4.1.1.68). Catalysed by 5-oxopent-3-ene-1,2,5-tricarboxylate decarboxylase / 2-hydroxyhepta-2,4-diene-1,7-dioate isomerase: VAPA_1c02980, VAPA_1c02990, VAPA_1c22640, VAPA_1c22650.
5) 2-Hydroxyhepta-2,4-dienedioate => 2-Oxohept-3-enedioate. 2-Oxohept-3-enedioate <=> 2-Hydroxyhepta-2,4-dienedioate (R04134, EC 5.3.3.-). Catalysed by 5-oxopent-3-ene-1,2,5-tricarboxylate decarboxylase / 2-hydroxyhepta-2,4-diene-1,7-dioate isomerase: VAPA_1c02980, VAPA_1c02990, VAPA_1c22640, VAPA_1c22650.

Catechol ortho-cleavage, catechol => 3-oxoadipate (module M00568, complete in this genome)
1) Catechol => cis,cis-Muconate. Catechol + Oxygen <=> cis,cis-Muconate (R00817, EC 1.13.11.1). Catalysed by catechol 1,2-dioxygenase: VAPA_1c01400.
2) cis,cis-Muconate <=> (S)-5-Oxo-2,5-dihydrofuran-2-acetate (R06989, EC 5.5.1.1). Catalysed by muconate cycloisomerase: VAPA_2c11840.
3) (S)-5-Oxo-2,5-dihydrofuran-2-acetate <=> 2-Oxo-2,3-dihydrofuran-5-acetate (R06990, EC 5.3.3.4). Catalysed by muconolactone D-isomerase: catC (VAPA_2c11850).
4) 2-Oxo-2,3-dihydrofuran-5-acetate => 3-Oxoadipate. 2-Oxo-2,3-dihydrofuran-5-acetate + H2O <=> 3-Oxoadipate (R02991, EC 3.1.1.24). Catalysed by 3-oxoadipate enol-lactonase: VAPA_1c34230.

Terephthalate degradation, terephthalate => 3,4-dihydroxybenzoate (module M00624, complete in this genome)
1) Terephthalate => (3S,4R)-3,4-Dihydroxycyclohexa-1,5-diene-1,4-dicarboxylate. Terephthalate + Oxygen + NADH + H+ <=> (3S,4R)-3,4-Dihydroxycyclohexa-1,5-diene-1,4-dicarboxylate + NAD+ (R05148, EC 1.14.12.15). Catalysed by terephthalate 1,2-dioxygenase oxygenase component alpha subunit: VAPA_2c09660; terephthalate 1,2-dioxygenase oxygenase component beta subunit: VAPA_2c09670; terephthalate 1,2-dioxygenase reductase component: VAPA_2c09690.
2) (3S,4R)-3,4-Dihydroxycyclohexa-1,5-diene-1,4-dicarboxylate => 3,4-Dihydroxybenzoate. (3S,4R)-3,4-Dihydroxycyclohexa-1,5-diene-1,4-dicarboxylate + NAD+ <=> 3,4-Dihydroxybenzoate + CO2 + NADH + H+ (R01633, EC 1.3.1.53). Catalysed by 1,2-dihydroxy-3,5-cyclohexadiene-1,4-dicarboxylate dehydrogenase: pdxA (VAPA_2c09680).

Catechol meta-cleavage, catechol => acetyl-CoA / 4-methylcatechol => propanoyl-CoA (module M00569, partly present)
1) Catechol => 2-Hydroxymuconate semialdehyde. Reaction R00816. No gene is listed for this step.
2) 2-Hydroxymuconate semialdehyde => 2-Hydroxymuconate. 2-Hydroxymuconate semialdehyde + NAD+ + H2O <=> 2-Hydroxymuconate + NADH + H+ (R02762, EC 1.2.1.85). Catalysed by aminomuconate-semialdehyde/2-hydroxymuconate-6-semialdehyde dehydrogenase: VAPA_1c22810.
3) 2-Hydroxymuconate <=> gamma-Oxalocrotonate (R03966, EC 5.3.2.6). Catalysed by 4-oxalocrotonate tautomerase: VAPA_1c06840, VAPA_1c22840, VAPA_1c45310.
4) gamma-Oxalocrotonate => 2-Hydroxy-2,4-pentadienoate. gamma-Oxalocrotonate <=> 2-Hydroxy-2,4-pentadienoate + CO2 (R02602, EC 4.1.1.77). Catalysed by 2-oxo-3-hexenedioate decarboxylase: VAPA_1c22830.
5) 2-Hydroxy-2,4-pentadienoate => 4-Hydroxy-2-oxopentanoate. 2-Hydroxy-2,4-pentadienoate + H2O <=> 4-Hydroxy-2-oxopentanoate (R02601, EC 4.2.1.80). Catalysed by 2-keto-4-pentenoate hydratase: VAPA_1c22820.
6) 4-Hydroxy-2-oxopentanoate => Pyruvate + Acetaldehyde. Acetaldehyde + Pyruvate <=> 4-Hydroxy-2-oxopentanoate (R00750, EC 4.1.3.39). Catalysed by 4-hydroxy 2-oxovalerate aldolase: VAPA_1c22860.
7) Acetaldehyde => Acetyl-CoA. Acetaldehyde + CoA + NAD+ <=> Acetyl-CoA + NADH + H+ (R00228, EC 1.2.1.10). Catalysed by acetaldehyde dehydrogenase: VAPA_1c22850.
8) New starting compound: 4-Methylcatechol => 2-Hydroxy-5-methyl-cis,cis-muconic semialdehyde. Reaction R05295. No gene is listed for this step.
9) 2-Hydroxy-5-methyl-cis,cis-muconic semialdehyde => 2-Hydroxy-5-methyl-cis,cis-muconate. 2-Hydroxy-5-methyl-cis,cis-muconic semialdehyde + NAD+ + H2O <=> 2-Hydroxy-5-methyl-cis,cis-muconate + NADH + H+ (R05353, EC 1.2.1.85). Catalysed by aminomuconate-semialdehyde/2-hydroxymuconate-6-semialdehyde dehydrogenase: VAPA_1c22810.
10) 2-Hydroxy-5-methyl-cis,cis-muconate <=> 2-Oxo-5-methyl-cis-muconate (R05389, EC 5.3.2.6). Catalysed by 4-oxalocrotonate tautomerase: VAPA_1c06840, VAPA_1c22840, VAPA_1c45310.
11) 2-Oxo-5-methyl-cis-muconate => 2-Hydroxy-cis-hex-2,4-dienoate. 2-Oxo-5-methyl-cis-muconate <=> 2-Hydroxy-cis-hex-2,4-dienoate + CO2 (R05374, EC 4.1.1.77). Catalysed by 2-oxo-3-hexenedioate decarboxylase: VAPA_1c22830.
12) 2-Hydroxy-cis-hex-2,4-dienoate => 4-Hydroxy-2-oxohexanoic acid. Reaction R05864. No gene is listed for this step.
13) 4-Hydroxy-2-oxohexanoic acid => Pyruvate + Propanal. Reaction R05298. No gene is listed for this step.
14) Propanal => Propanoyl-CoA. Reaction R09097. No gene is listed for this step.

Trans-cinnamate degradation, trans-cinnamate => acetyl-CoA (module M00545, partly present)
1) trans-Cinnamate => cis-3-(3-Carboxyethenyl)-3,5-cyclohexadiene-1,2-diol. trans-Cinnamate + Oxygen + NADH + H+ <=> cis-3-(3-Carboxyethenyl)-3,5-cyclohexadiene-1,2-diol + NAD+ (R06783, EC 1.14.12.19). Catalysed by 3-phenylpropionate/trans-cinnamate dioxygenase ferredoxin reductase component: VAPA_1c07010, VAPA_1c20380, VAPA_1c41830.
2) cis-3-(3-Carboxyethenyl)-3,5-cyclohexadiene-1,2-diol => trans-2,3-Dihydroxycinnamate. Reaction R06785. No gene is listed for this step.
3) From the substrate of step 1: trans-Cinnamate => trans-3-Hydroxycinnamate. Reaction R06781. No gene is listed for this step.
4) trans-3-Hydroxycinnamate => trans-2,3-Dihydroxycinnamate. trans-3-Hydroxycinnamate + Oxygen + NADH + H+ <=> trans-2,3-Dihydroxycinnamate + H2O + NAD+ (R06787, EC 1.14.13.127). Catalysed by 3-(3-hydroxy-phenyl)propionate hydroxylase: VAPA_1c03530, VAPA_1c49470, VAPA_1c52960, VAPA_2c06770, VAPA_2c10690.
5) trans-2,3-Dihydroxycinnamate => 2-Hydroxy-6-ketononatrienedioate. Reaction R06788. No gene is listed for this step.
6) 2-Hydroxy-6-ketononatrienedioate => 2-Hydroxy-2,4-pentadienoate. Reaction R06789. No gene is listed for this step.
7) 2-Hydroxy-2,4-pentadienoate => 4-Hydroxy-2-oxopentanoate. Reaction R02601 (VAPA_1c22820), as in step 5 of module M00569.
8) 4-Hydroxy-2-oxopentanoate => Acetaldehyde. Reaction R00750 (VAPA_1c22860), as in step 6 of module M00569.
9) Acetaldehyde => Acetyl-CoA. Reaction R00228 (VAPA_1c22850), as in step 7 of module M00569.

Further reactions
* Naphthalene => cis-1,2-Dihydronaphthalene-1,2-diol. Naphthalene + Oxygen + NADH + H+ <=> cis-1,2-Dihydronaphthalene-1,2-diol + NAD+ (R02968, EC 1.14.12.12). Catalysed by naphthalene 1,2-dioxygenase ferredoxin component: VAPA_1c07020, VAPA_1c20390.
* 2,3-Dihydroxy-p-cumate => 2-Hydroxy-3-carboxy-6-oxo-7-methylocta-2,4-dienoate. 2,3-Dihydroxy-p-cumate + Oxygen <=> 2-Hydroxy-3-carboxy-6-oxo-7-methylocta-2,4-dienoate (R05248, EC 1.13.11.-). Catalysed by 2,3-dihydroxy-p-cumate/2,3-dihydroxybenzoate 3,4-dioxygenase: cmtC (VAPA_1c22790).
* 2-Hydroxy-3-carboxy-6-oxo-7-methylocta-2,4-dienoate => 2-Hydroxy-6-oxo-7-methylocta-2,4-dienoate. 2-Hydroxy-3-carboxy-6-oxo-7-methylocta-2,4-dienoate <=> 2-Hydroxy-6-oxo-7-methylocta-2,4-dienoate + CO2 (R05377, EC 4.1.1.-). Catalysed by HCOMODA/2-hydroxy-3-carboxy-muconic semialdehyde decarboxylase: cmtD (VAPA_1c22800).
* Phthalate => cis-4,5-Dihydroxycyclohexa-1(6),2-diene-1,2-dicarboxylate. Phthalate + Oxygen + NADH + H+ <=> cis-4,5-Dihydroxycyclohexa-1(6),2-diene-1,2-dicarboxylate + NAD+ (R03630, EC 1.14.12.7). Catalysed by phthalate 4,5-dioxygenase: VAPA_2c09710.
* 4-Methylcatechol => 3-Methyl-cis,cis-hexadienedioate. 4-Methylcatechol + Oxygen <=> 3-Methyl-cis,cis-hexadienedioate (R05299, EC 1.13.11.1). Catalysed by catechol 1,2-dioxygenase: VAPA_1c01400.
* 3-Methyl-cis,cis-hexadienedioate <=> 3-Methylmuconolactone (R09229, EC 5.5.1.1). Catalysed by muconate cycloisomerase: VAPA_2c11840.
* 3,4-Dihydroxybenzoate => 3-Carboxy-cis,cis-muconate. 3,4-Dihydroxybenzoate + Oxygen <=> 3-Carboxy-cis,cis-muconate (R01631, EC 1.13.11.3). Catalysed by protocatechuate 3,4-dioxygenase, alpha subunit: pcaG (VAPA_1c46410); protocatechuate 3,4-dioxygenase, beta subunit: VAPA_1c27670, pcaH (VAPA_1c46400).
* 3-Carboxy-cis,cis-muconate => 2-Carboxy-2,5-dihydro-5-oxofuran-2-acetate. 2-Carboxy-2,5-dihydro-5-oxofuran-2-acetate <=> 3-Carboxy-cis,cis-muconate (R03307, EC 5.5.1.2). Catalysed by 3-carboxy-cis,cis-muconate cycloisomerase: pcaB (VAPA_1c34260), pcaB1 (VAPA_2c02990), pcaB2 (VAPA_2c05840).
* 2-Carboxy-2,5-dihydro-5-oxofuran-2-acetate => 2-Oxo-2,3-dihydrofuran-5-acetate. 2-Carboxy-2,5-dihydro-5-oxofuran-2-acetate <=> 2-Oxo-2,3-dihydrofuran-5-acetate + CO2 (R03470, EC 4.1.1.44). Catalysed by 4-carboxymuconolactone decarboxylase: VAPA_1c34250, VAPA_1c38020, VAPA_2c10830.
* 4-Hydroxybenzoate => 3,4-Dihydroxybenzoate. 4-Hydroxybenzoate + Oxygen + NADPH + H+ <=> 3,4-Dihydroxybenzoate + NADP+ + H2O (R01298, EC 1.14.13.2). Catalysed by p-hydroxybenzoate 3-monooxygenase: VAPA_1c25220.
* epsilon-Caprolactone => 6-Hydroxyhexanoic acid. epsilon-Caprolactone + H2O <=> 6-Hydroxyhexanoic acid (R03751, EC 3.1.1.17). Catalysed by gluconolactonase: VAPA_1c05360, VAPA_1c07610, VAPA_1c39240, VAPA_2c03050.
* 2,4-Dichlorophenoxyacetate => 2,4-Dichlorophenol. 2,4-Dichlorophenoxyacetate + 2-Oxoglutarate + Oxygen <=> 2,4-Dichlorophenol + Glyoxylate + Succinate + CO2 (R05419, EC 1.14.11.-). Catalysed by 2,4-dichlorophenoxyacetate dioxygenase: VAPA_1c22920.
* 2-Chloromaleylacetate => 2-Maleylacetate. 2-Chloromaleylacetate + NADH <=> 2-Maleylacetate + NAD+ + Cl- (R05355, EC 1.3.1.32). Catalysed by maleylacetate reductase: VAPA_2c08920, VAPA_2c10450.
* 4-Chlorophenoxyacetate => 4-Chlorophenol. 4-Chlorophenoxyacetate + 2-Oxoglutarate + Oxygen <=> 4-Chlorophenol + Glyoxylate + Succinate + CO2 (R05493, EC 1.14.11.-). Catalysed by 2,4-dichlorophenoxyacetate dioxygenase: VAPA_1c22920.
* 3-(3-Hydroxyphenyl)propanoic acid => 3-(2,3-Dihydroxyphenyl)propanoate. 3-(3-Hydroxyphenyl)propanoic acid + Oxygen + NADH + H+ <=> 3-(2,3-Dihydroxyphenyl)propanoate + H2O + NAD+ (R06786, EC 1.14.13.127). Catalysed by 3-(3-hydroxy-phenyl)propionate hydroxylase: VAPA_1c03530, VAPA_1c49470, VAPA_1c52960, VAPA_2c06770, VAPA_2c10690.
* Phenylpropanoate => cis-3-(Carboxy-ethyl)-3,5-cyclo-hexadiene-1,2-diol. Phenylpropanoate + Oxygen + NADH + H+ <=> cis-3-(Carboxy-ethyl)-3,5-cyclo-hexadiene-1,2-diol + NAD+ (R06782, EC 1.14.12.19). Catalysed by 3-phenylpropionate/trans-cinnamate dioxygenase ferredoxin reductase component: VAPA_1c07010, VAPA_1c20380, VAPA_1c41830.
* 1-Methylnaphthalene => cis-1,2-Dihydroxy-1,2-dihydro-8-methylnaphthalene. 1-Methylnaphthalene + Oxygen + NADH + H+ <=> cis-1,2-Dihydroxy-1,2-dihydro-8-methylnaphthalene + NAD+ (R06909, EC 1.14.12.12). Catalysed by naphthalene 1,2-dioxygenase ferredoxin component: VAPA_1c07020, VAPA_1c20390.
* 1-Hydroxymethylnaphthalene => 1-Naphthaldehyde. 1-Hydroxymethylnaphthalene + NAD+ <=> 1-Naphthaldehyde + NADH + H+ (R06917, EC 1.1.1.1). Catalysed by S-(hydroxymethyl)glutathione dehydrogenase / alcohol dehydrogenase: VAPA_1c17910; alcohol dehydrogenase, propanol-preferring: adh (VAPA_2c03310), VAPA_2c03430.
* (2-Naphthyl)methanol => 2-Naphthaldehyde. (2-Naphthyl)methanol + NAD+ <=> 2-Naphthaldehyde + NADH + H+ (R06927, EC 1.1.1.1). Catalysed by S-(hydroxymethyl)glutathione dehydrogenase / alcohol dehydrogenase: VAPA_1c17910; alcohol dehydrogenase, propanol-preferring: adh, VAPA_2c03430.
* Nitrobenzene => Catechol. Nitrobenzene + Oxygen + NADH + H+ <=> Catechol + Nitrite + NAD+ (R07706, EC 1.14.12.23). Catalysed by naphthalene 1,2-dioxygenase ferredoxin component: VAPA_1c07020, VAPA_1c20390.
* 2-Bromomaleylacetate => 2-Maleylacetate. 2-Bromomaleylacetate + NADH + H+ <=> 2-Maleylacetate + NAD+ + Bromide (R07781, EC 1.3.1.32). Catalysed by maleylacetate reductase: VAPA_2c08920, VAPA_2c10450.
* 2,4-Dinitrotoluene => 4-Methyl-5-nitrocatechol. 2,4-Dinitrotoluene + NADH + Oxygen + H+ <=> 4-Methyl-5-nitrocatechol + NAD+ + Nitrite (R09233, EC 1.14.12.24). Catalysed by naphthalene 1,2-dioxygenase ferredoxin component: VAPA_1c07020, VAPA_1c20390.

Modules complete in this genome
* Homoprotocatechuate degradation, homoprotocatechuate => 2-oxohept-3-enedioate (M00533)
* Terephthalate degradation, terephthalate => 3,4-dihydroxybenzoate (M00624)
* Catechol ortho-cleavage, catechol => 3-oxoadipate (M00568)
